Fatty acid biosynthesis in Ehrlichia ruminantium (strain Welgevonden)
Subsystem of Path2Models BMID000000140811, a genome-scale metabolic model of Ehrlichia ruminantium (strain Welgevonden). It holds 41 reactions and 7 genes.
The model assigns no subsystems; reactions are grouped by the KEGG pathway of their KEGG reaction, so a group may be only a fragment of its pathway. Arrows are two-way because the pipeline did not curate directions.

- H(+) + NADH(2-) + trans-Hexadec-2-enoyl-[acp] ⇌ NAD(+) + palmitoyl-[acyl-carrier protein] in the intracellular. Hexadecanoyl-[acyl-carrier protein]:malonyl-CoA C-acyltransferase(decarboxylating, oxoacyl- and enoyl-reducing) (EC 1.3.1.9, 2.3.1.86), encoded by ERUM_RS00845 [Erum1560] or fabI [Erum2860].
- CO(2) + 3-Oxostearoyl-[acp] + holo-[acyl-carrier protein] ⇌ carboxyacetyl-[acyl-carrier protein] + palmitoyl-[acyl-carrier protein] in the intracellular. R07762 (EC 2.3.1.179, 2.3.1.199, 2.3.1.41), encoded by fabF [Erum2150].
- H(+) + trans-Hexadec-2-enoyl-[acp] + NADPH ⇌ NADP(+) + palmitoyl-[acyl-carrier protein] in the intracellular. Hexadecanoyl-[acyl-carrier protein:malonyl-CoA C-acyltransferase(decarboxylating, oxoacyl- and enoyl-reducing and thioester-hydrolysing) (EC 1.3.1.10, 2.3.1.85), encoded by ERUM_RS00845 [Erum1560] or fabI [Erum2860].
- H(+) + 3-Oxostearoyl-[acp] + NADPH ⇌ 3-Hydroxyoctadecanoyl-[acp] + NADP(+) in the intracellular. R07763 (EC 1.1.1.100), encoded by fabG [Erum3840].
- H2O + (2E)-Octadecenoyl-[acp] ⇌ 3-Hydroxyoctadecanoyl-[acp] in the intracellular. R07764 (EC 4.2.1.134), encoded by fabZ [Erum8280].
- H(+) + 3-oxopalmitoyl-[acyl-carrier protein] + NADPH ⇌ (3R)-3-Hydroxypalmitoyl-[acyl-carrier protein] + NADP(+) in the intracellular. (3R)-3-Hydroxypalmitoyl-[acyl-carrier-protein]:NADP+ oxidoreductase (EC 1.1.1.100, 2.3.1.85, 2.3.1.86), encoded by fabG [Erum3840].
- H2O + trans-Hexadec-2-enoyl-[acp] ⇌ (3R)-3-Hydroxypalmitoyl-[acyl-carrier protein] in the intracellular. (3R)-3-Hydroxypalmitoyl-[acyl-carrier-protein] hydro-lyase (EC 2.3.1.85, 2.3.1.86, 4.2.1.59, 4.2.1.61), encoded by fabZ [Erum8280].
- H(+) + 3-Oxotetradecanoyl-[acp] + NADPH ⇌ (3R)-3-Hydroxytetradecanoyl-[acyl-carrier protein] + NADP(+) in the intracellular. (3R)-3-Hydroxytetradecanoyl-[acyl-carrier-protein]:NADP+ oxidoreductase (EC 1.1.1.100, 2.3.1.85, 2.3.1.86), encoded by fabG [Erum3840].
- H2O + trans-Tetradec-2-enoyl-[acp] ⇌ (3R)-3-Hydroxytetradecanoyl-[acyl-carrier protein] in the intracellular. (3R)-3-Hydroxypalmitoyl-[acyl-carrier-protein] hydro-lyase (EC 2.3.1.85, 2.3.1.86, 4.2.1.59, 4.2.1.61), encoded by fabZ [Erum8280].
- H(+) + 3-Oxododecanoyl-[acp] + NADPH ⇌ (R)-3-Hydroxydodecanoyl-[acp] + NADP(+) in the intracellular. (3R)-3-Hydroxydodecanoyl-[acyl-carrier-protein]:NADP+ oxidoreductase (EC 1.1.1.100, 2.3.1.85, 2.3.1.86), encoded by fabG [Erum3840].
- H2O + trans-Dodec-2-enoyl-[acp] ⇌ (R)-3-Hydroxydodecanoyl-[acp] in the intracellular. (3R)-3-Hydroxybutanoyl-[acyl-carrier-protein] hydro-lyase (EC 2.3.1.85, 2.3.1.86, 4.2.1.58, 4.2.1.59, 4.2.1.60, 4.2.1.61), encoded by fabZ [Erum8280].
- H(+) + 3-Oxodecanoyl-[acp] + NADPH ⇌ (3R)-3-Hydroxydecanoyl-[acyl-carrier protein] + NADP(+) in the intracellular. (3R)-3-Hydroxydecanoyl-[acyl-carrier-protein]:NADP+ oxidoreductase (EC 1.1.1.100, 2.3.1.85, 2.3.1.86), encoded by fabG [Erum3840].
- H2O + trans-Dec-2-enoyl-[acp] ⇌ (3R)-3-Hydroxydecanoyl-[acyl-carrier protein] in the intracellular. (3R)-3-Hydroxybutanoyl-[acyl-carrier-protein] hydro-lyase (EC 2.3.1.85, 2.3.1.86, 4.2.1.58, 4.2.1.59, 4.2.1.60, 4.2.1.61), encoded by fabZ [Erum8280].
- H(+) + 3-Oxooctanoyl-[acp] + NADPH ⇌ (3R)-3-Hydroxyoctanoyl-[acyl-carrier protein] + NADP(+) in the intracellular. (3R)-3-Hydroxyoctanoyl-[acyl-carrier-protein]:NADP+ oxidoreductase (EC 1.1.1.100, 2.3.1.85, 2.3.1.86), encoded by fabG [Erum3840].
- H2O + trans-Oct-2-enoyl-[acp] ⇌ (3R)-3-Hydroxyoctanoyl-[acyl-carrier protein] in the intracellular. (3R)-3-Hydroxybutanoyl-[acyl-carrier-protein] hydro-lyase (EC 2.3.1.85, 2.3.1.86, 4.2.1.58, 4.2.1.59, 4.2.1.61), encoded by fabZ [Erum8280].
- H(+) + 3-Oxohexanoyl-[acp] + NADPH ⇌ (R)-3-Hydroxyhexanoyl-[acp] + NADP(+) in the intracellular. (3R)-3-Hydroxyhexanoyl-[acyl-carrier-protein]:NADP+ oxidoreductase (EC 1.1.1.100, 2.3.1.85, 2.3.1.86), encoded by fabG [Erum3840].
- H2O + trans-Hex-2-enoyl-[acp] ⇌ (R)-3-Hydroxyhexanoyl-[acp] in the intracellular. (3R)-3-Hydroxybutanoyl-[acyl-carrier-protein] hydro-lyase (EC 2.3.1.85, 2.3.1.86, 4.2.1.58, 4.2.1.59), encoded by fabZ [Erum8280].
- H(+) + acetoacetyl-[acyl-carrier protein] + NADPH ⇌ NADP(+) + (3R)-3-Hydroxybutanoyl-[acyl-carrier protein] in the intracellular. (3R)-3-Hydroxybutanoyl-[acyl-carrier protein]:NADP+ oxidoreductase (EC 1.1.1.100, 2.3.1.85, 2.3.1.86), encoded by fabG [Erum3840].
- H2O + But-2-enoyl-[acyl-carrier protein] ⇌ (3R)-3-Hydroxybutanoyl-[acyl-carrier protein] in the intracellular. (3R)-3-Hydroxybutanoyl-[acyl-carrier-protein] hydro-lyase (EC 4.2.1.58, 4.2.1.59), encoded by fabZ [Erum8280].
- H(+) + trans-Tetradec-2-enoyl-[acp] + NADPH ⇌ NADP(+) + myristoyl-[acyl-carrier protein] in the intracellular. Tetradecanoyl-[acyl-carrier protein]:malonyl-CoA C-acyltransferase(decarboxylating, oxoacyl- and enoyl-reducing and thioester-hydrolysing) (EC 1.3.1.10, 2.3.1.85), encoded by ERUM_RS00845 [Erum1560] or fabI [Erum2860].
- H(+) + NADH(2-) + trans-Tetradec-2-enoyl-[acp] ⇌ myristoyl-[acyl-carrier protein] + NAD(+) in the intracellular. Tetradecanoyl-[acyl-carrier protein]:malonyl-CoA C-acyltransferase(decarboxylating, oxoacyl- and enoyl-reducing) (EC 1.3.1.9, 2.3.1.86), encoded by ERUM_RS00845 [Erum1560] or fabI [Erum2860].
- CO(2) + 3-oxopalmitoyl-[acyl-carrier protein] + holo-[acyl-carrier protein] ⇌ carboxyacetyl-[acyl-carrier protein] + myristoyl-[acyl-carrier protein] in the intracellular. Tetradecanoyl-[acyl-carrier protein]:malonyl-[acyl-carrier-protein] C-acyltransferase (decarboxylating) (EC 2.3.1.179, 2.3.1.180, 2.3.1.41, 2.3.1.85, 2.3.1.86), encoded by fabF [Erum2150].
- acetyl-[acyl-carrier protein] + carboxyacetyl-[acyl-carrier protein] ⇌ acetoacetyl-[acyl-carrier protein] + CO(2) + holo-[acyl-carrier protein] in the intracellular. Acyl-[acyl-carrier-protein]:malonyl-[acyl-carrier-protein] C-acyltransferase (decarboxylating) (EC 2.3.1.179, 2.3.1.180, 2.3.1.41, 2.3.1.85, 2.3.1.86), encoded by ERUM_RS03115 [Erum5720] or fabF [Erum2150].
- CoA + acetyl-[acyl-carrier protein] ⇌ acetyl-CoA(4-) + holo-[acyl-carrier protein] in the intracellular. acetyl-CoA:[acyl-carrier-protein] S-acetyltransferase (EC 2.3.1.179, 2.3.1.180, 2.3.1.38, 2.3.1.41, 2.3.1.85, 2.3.1.86), encoded by ERUM_RS03115 [Erum5720].
- CO(2) + 3-Oxotetradecanoyl-[acp] + holo-[acyl-carrier protein] ⇌ carboxyacetyl-[acyl-carrier protein] + a dodecanoyl-[acp] in the intracellular. dodecanoyl-[acyl-carrier-protein]:malonyl-[acyl-carrier-protein] C-acyltransferase (decarboxylating) (EC 2.3.1.179, 2.3.1.180, 2.3.1.41, 2.3.1.85, 2.3.1.86), encoded by fabF [Erum2150].
- H(+) + NADH(2-) + trans-Dodec-2-enoyl-[acp] ⇌ a dodecanoyl-[acp] + NAD(+) in the intracellular. Dodecanoyl-[acyl-carrier protein]:malonyl-CoA C-acyltransferase(decarboxylating, oxoacyl- and enoyl-reducing) (EC 1.3.1.9, 2.3.1.86), encoded by ERUM_RS00845 [Erum1560] or fabI [Erum2860].
- H(+) + trans-Dodec-2-enoyl-[acp] + NADPH ⇌ NADP(+) + a dodecanoyl-[acp] in the intracellular. Dodecanoyl-[acyl-carrier protein]: malonyl-CoA C-acyltransferase(decarboxylating, oxoacyl- and enoyl-reducing and thioester-hydrolysing) (EC 1.3.1.10, 2.3.1.85), encoded by ERUM_RS00845 [Erum1560] or fabI [Erum2860].
- H(+) + trans-Dec-2-enoyl-[acp] + NADPH ⇌ decanoyl-[acyl-carrier protein] + NADP(+) in the intracellular. Decanoyl-[acyl-carrier protein]:malonyl-CoA C-acyltransferase(decarboxylating, oxoacyl- and enoyl-reducing and thioester-hydrolysing) (EC 1.3.1.10, 2.3.1.85), encoded by ERUM_RS00845 [Erum1560] or fabI [Erum2860].
- H(+) + NADH(2-) + trans-Dec-2-enoyl-[acp] ⇌ decanoyl-[acyl-carrier protein] + NAD(+) in the intracellular. Decanoyl-[acyl-carrier protein]:malonyl-CoA C-acyltransferase(decarboxylating, oxoacyl- and enoyl-reducing) (EC 1.3.1.9, 2.3.1.86), encoded by ERUM_RS00845 [Erum1560] or fabI [Erum2860].
- CO(2) + 3-Oxododecanoyl-[acp] + holo-[acyl-carrier protein] ⇌ decanoyl-[acyl-carrier protein] + carboxyacetyl-[acyl-carrier protein] in the intracellular. Decanoyl-[acyl-carrier protein]:malonyl-[acyl-carrier-protein] C-acyltransferase (decarboxylating) (EC 2.3.1.179, 2.3.1.180, 2.3.1.41, 2.3.1.85, 2.3.1.86), encoded by fabF [Erum2150].
- CO(2) + 3-Oxodecanoyl-[acp] + holo-[acyl-carrier protein] ⇌ carboxyacetyl-[acyl-carrier protein] + octanoyl-[acyl-carrier protein] in the intracellular. Octanoyl-[acyl-carrier protein]:malonyl-[acyl-carrier-protein] C-acyltransferase (decarboxylating) (EC 2.3.1.179, 2.3.1.180, 2.3.1.41, 2.3.1.85, 2.3.1.86), encoded by fabF [Erum2150].
- CO(2) + 3-Oxooctanoyl-[acp] + holo-[acyl-carrier protein] ⇌ carboxyacetyl-[acyl-carrier protein] + Hexanoyl-[acp] in the intracellular. hexanoyl-[acyl-carrier protein]:malonyl-[acyl-carrier-protein] C-acyltransferase (decarboxylating) (EC 2.3.1.179, 2.3.1.180, 2.3.1.41, 2.3.1.85, 2.3.1.86), encoded by fabF [Erum2150].
- H(+) + NADH(2-) + trans-Hex-2-enoyl-[acp] ⇌ Hexanoyl-[acp] + NAD(+) in the intracellular. Hexanoyl-[acyl-carrier protein]:malonyl-CoA C-acyltransferase(decarboxylating, oxoacyl- and enoyl-reducing) (EC 1.3.1.9, 2.3.1.86), encoded by ERUM_RS00845 [Erum1560] or fabI [Erum2860].
- H(+) + trans-Hex-2-enoyl-[acp] + NADPH ⇌ Hexanoyl-[acp] + NADP(+) in the intracellular. Hexanoyl-[acyl-carrier protein]:oxoacyl- and enoyl-reducing and thioester-hydrolysing) (EC 1.3.1.10, 2.3.1.85), encoded by ERUM_RS00845 [Erum1560] or fabI [Erum2860].
- H(+) + trans-Oct-2-enoyl-[acp] + NADPH ⇌ NADP(+) + octanoyl-[acyl-carrier protein] in the intracellular. Octanoyl-[acyl-carrier protein]:malonyl-CoA C-acyltransferase(decarboxylating, oxoacyl- and enoyl-reducing and thioester-hydrolysing) (EC 1.3.1.10, 2.3.1.85), encoded by ERUM_RS00845 [Erum1560] or fabI [Erum2860].
- H(+) + But-2-enoyl-[acyl-carrier protein] + NADPH ⇌ Butyryl-[acp] + NADP(+) in the intracellular. Butyryl-[acyl-carrier protein]:malonyl-CoA C-acyltransferase(decarboxylating, oxoacyl- and enoyl-reducing and thioester-hydrolysing) (EC 1.3.1.10), encoded by ERUM_RS00845 [Erum1560] or fabI [Erum2860].
- H(+) + NADH(2-) + But-2-enoyl-[acyl-carrier protein] ⇌ Butyryl-[acp] + NAD(+) in the intracellular. Butyryl-[acyl-carrier protein]:malonyl-CoA C-acyltransferase(decarboxylating, oxoacyl- and enoyl-reducing) (EC 1.3.1.9, 2.3.1.86), encoded by ERUM_RS00845 [Erum1560] or fabI [Erum2860].
- CO(2) + 3-Oxohexanoyl-[acp] + holo-[acyl-carrier protein] ⇌ carboxyacetyl-[acyl-carrier protein] + Butyryl-[acp] in the intracellular. butyryl-[acyl-carrier protein]:malonyl-[acyl-carrier-protein] C-acyltransferase (decarboxylating) (EC 2.3.1.179, 2.3.1.180, 2.3.1.41, 2.3.1.85, 2.3.1.86), encoded by fabF [Erum2150].
- CoA + carboxyacetyl-[acyl-carrier protein] ⇌ malonyl-CoA(5-) + holo-[acyl-carrier protein] in the intracellular. Malonyl-CoA:[acyl-carrier-protein] S-malonyltransferase (EC 2.3.1.0, 2.3.1.39, 2.3.1.85, 2.3.1.86), encoded by ERUM_RS04030 [Erum7470].
- H(+) + NADH(2-) + trans-Oct-2-enoyl-[acp] ⇌ NAD(+) + octanoyl-[acyl-carrier protein] in the intracellular. Octanoyl-[acyl-carrier protein]:malonyl-CoA C-acyltransferase(decarboxylating, oxoacyl- and enoyl-reducing) (EC 1.3.1.9, 2.3.1.86), encoded by ERUM_RS00845 [Erum1560] or fabI [Erum2860].
- H(+) + NADH(2-) + (2E)-Octadecenoyl-[acp] ⇌ Octadecanoyl-[acyl-carrier protein] + NAD(+) in the intracellular. R07765 (EC 1.3.1.93), encoded by fabI [Erum2860] or ERUM_RS00845 [Erum1560].

Genes: ERUM_RS00845, fabI, fabZ, fabF, fabG, ERUM_RS03115, ERUM_RS04030